Streptomycin biosynthesis in Merdimmobilis hominis
Subsystem of 1841867.273 (emmamglass/ProbioticsAndWomensHealth), a genome-scale metabolic model of Merdimmobilis hominis. It holds 3 reactions and 4 genes.
The model file names no subsystems; reactions are grouped by the subsystem or pathway that their identifiers have in BiGG, VMH, KEGG or MetaCyc, so a group may be only a fragment of its pathway.
The model names genes by KEGG entries, such as eat:EAT1b_2794. These are probably homologs, not this organism's own genes.

reaction | equation | compartment | EC | gene rule | PMID
rxn28001_c: Myo-Inositol-1(Or 4)-Monophosphatase | Inositol 3-phosphate + H2O -> Phosphate + L-Inositol | cytosol | 3.1.3.25 | eat:EAT1b_2794 | -
rxn00879_c: myo-Inositol:NAD+ 2-oxidoreductase | NAD + L-Inositol <-> 2-Inosose + NADH + H+ | cytosol | 1.1.1.18 | lng:BSQ50_10510 | -
rxn34232_c: Hexokinase | D-Glucose + ATP <-> ADP + H+ + D-glucose-6-phosphate | cytosol | 2.7.1.1, 2.7.1.2 | hsd:SD1D_1250 or pyg:AWM70_14750 | -